One subsystem of 547043.6.PATRIC.KEGGprot.bhi (csbl/cdifficile_diet_interactions), a genome-scale metabolic model of an organism or community that the file does not name: 3 reactions and 3 genes.
The model file names no subsystems; reactions are grouped by the subsystem or pathway that their identifiers have in BiGG, VMH, KEGG or MetaCyc, so a group may be only a fragment of its pathway.
The model names genes by KEGG entries, such as bpsc:BBPC_0784. These are probably homologs, not this organism's own genes.

1. D-fructose-6-phosphate D-erythrose-4-phosphate-lyase (adding phosphate, acetyl-phosphate-forming), EC 4.1.2.22
   6-O-phosphonato-beta-D-fructofuranose + Phosphate => Acetylphosphate + H2O + D-Erythrose4-phosphate  (cytosol)
   Genes: bpsc:BBPC_0784

2. Sedoheptulose 1,7-Bisphosphate D-Glyceraldehyde-3-Phosphate-Lyase, EC 4.1.2.-, 4.1.2.13
   Glycerone-phosphate + D-Erythrose4-phosphate <=> Sedoheptulose 1,7-bisphosphate  (cytosol)
   Genes: bcv:Bcav_3640

3. Transketolase, Putative, EC 2.2.1.1
   D-fructose-6-phosphate + Glyceraldehyde3-phosphate <=> D-Xylulose5-phosphate + D-Erythrose4-phosphate  (cytosol)
   Genes: bpsc:BBPC_0945

Genes: bpsc:BBPC_0784, bcv:Bcav_3640, bpsc:BBPC_0945

Subsystem: Carbon fixation in photosynthetic organisms